One subsystem of Generic genome-scale metabolic model of Homo sapiens (vttresearch/Comp2GPR), a genome-scale metabolic model of Homo sapiens: 51 reactions and 16 genes.
The model file names no subsystems; reactions are grouped by the subsystem or pathway that their identifiers have in BiGG, VMH, KEGG or MetaCyc, so a group may be only a fragment of its pathway.

1. (2E,6E)-farnesyl diphosphate synthase (dimethylallyl-PP), EC 2.5.1.10
   dimethylallyl-PP + farnesyl-PP → PPi + trans,trans,cis-geranyl-geranyl-pp  (cytosol)
   Genes: GGPS1 or FDPS
   Evidence: PMID 9741684, 9054372
   MetaNetX MNXR206687

2. Formate:tetrahydrofolate ligase (ADP-forming), EC 3.5.4.9, 6.3.4.3
   ATP + formate + THF → 10-formyl-THF + ADP + Pi  (mitochondria)
   Genes: MTHFD2 or MTHFD1L or MTHFD2L
   Evidence: PMID 12024029, 16171773, 3053686
   Rhea 20221; KEGG R00943; MetaNetX MNXR99672

3. 5,10-Methenyltetrahydrofolate 5-hydrolase (decyclizing), EC 3.5.4.9
   10-formyl-THF + H+ ⇌ 5,10-methenyl-THF + H2O  (mitochondria)
   Genes: MTHFD2 or MTHFD1L or MTHFD2L
   Evidence: PMID 12937168, 16171773, 3053686
   Rhea 23700; KEGG R01655; MetaNetX MNXR101748

4. 5,10-methylenetetrahydrofolate:NAD+ oxidoreductase, EC 1.5.1.15
   5,10-methenyl-THF + NADH ⇌ 5,10-methylene-THF + NAD+  (mitochondria)
   Genes: MTHFD2 or MTHFD2L
   Evidence: PMID 12024029, 1392622, 16171773, 3258307, 8218174
   Rhea 22892; KEGG R01218; MetaNetX MNXR188458

5. 5,10-methylenetetrahydrofolate:NADP+ oxidoreductase, EC 1.5.1.5
   5,10-methenyl-THF + NADPH ⇌ 5,10-methylene-THF + NADP+  (mitochondria)
   Genes: MTHFD2 or MTHFD1 or MTHFD1L
   Evidence: PMID 12937168, 14597174, 15033905, 16171773, 23838, 3053686, 8218174
   Rhea 22812; KEGG R01220; MetaNetX MNXR188456

6. 10-Formyltetrahydrofolate:L-glutamate ligase (ADP-forming), EC 6.3.2.17
   10-formyl-THF + 4 ATP + 4 glutamate → 10-formyl-THF-glu(5) + 4 ADP + 4 H+ + 4 Pi  (mitochondria)
   Genes: FPGS
   KEGG R01654; MetaNetX MNXR99631

7. folylpolyglutamate synthase (10-formyl-THF-glu(5)), EC 6.3.2.17
   10-formyl-THF-glu(5) + ATP + glutamate → 10-formyl-THF-glu(6) + ADP + H+ + Pi  (mitochondria)
   Genes: FPGS
   MetaNetX MNXR99631

8. dihydrofolate:NADP+ oxidoreductase, EC 1.5.1.3
   folate + NADPH ⇌ dihydrofolate + NADP+  (cytosol)
   Genes: DHFR2 or DHFR
   Evidence: PMID 15153070, 16171773, 1631094, 4396284, 6882460, 962851
   Rhea 31103; KEGG R02236; MetaNetX MNXR97400

9. folylpolyglutamate synthase (dihydrofolate), EC 6.3.2.17
   4 ATP + dihydrofolate + 4 glutamate → 4 ADP + 4 H+ + pentaglutamyl-folate(DHF) + 4 Pi  (cytosol)
   Genes: FPGS
   MetaNetX MNXR99628

10. folylpolyglutamate synthase (glutamate), EC 6.3.2.17
   ATP + glutamate + pentaglutamyl-folate(DHF) → ADP + H+ + hexaglutamyl-folate(DHF) + Pi  (cytosol)
   Genes: FPGS
   MetaNetX MNXR204818

11. folylpolyglutamate synthase (glutamate), EC 6.3.2.17
   ATP + glutamate + hexaglutamyl-folate(DHF) → ADP + H+ + heptaglutamyl-folate(DHF) + Pi  (cytosol)
   Genes: FPGS
   MetaNetX MNXR99630

12. gamma-glutamyl hydrolase (10-formyl-THF-glu(7)), EC 3.4.19.9
   10-formyl-THF-glu(7) + H2O → 10-formyl-THF-glu(6) + glutamate  (extracellular)
   Genes: GGH
   MetaNetX MNXR100119

13. gamma-glutamyl hydrolase (10-formyl-THF-glu(6)), EC 3.4.19.9
   10-formyl-THF-glu(6) + H2O → 10-formyl-THF-glu(5) + glutamate  (extracellular)
   Genes: GGH
   MetaNetX MNXR100118

14. gamma-glutamyl hydrolase (10-formyl-THF-glu(5)), EC 3.4.19.9
   10-formyl-THF-glu(5) + 4 H2O → 10-formyl-THF + 4 glutamate  (extracellular)
   Genes: GGH

15. gamma-glutamyl hydrolase (10-formyl-THF-glu(7)), EC 3.4.19.9
   10-formyl-THF-glu(7) + H2O → 10-formyl-THF-glu(6) + glutamate  (lysosome)
   Genes: GGH
   MetaNetX MNXR100119

16. gamma-glutamyl hydrolase (10-formyl-THF-glu(6)), EC 3.4.19.9
   10-formyl-THF-glu(6) + H2O → 10-formyl-THF-glu(5) + glutamate  (lysosome)
   Genes: GGH
   MetaNetX MNXR100118

17. gamma-glutamyl hydrolase (10-formyl-THF-glu(5)), EC 3.4.19.9
   10-formyl-THF-glu(5) + 4 H2O → 10-formyl-THF + 4 glutamate  (lysosome)
   Genes: GGH

18. folylpolyglutamate synthase (dihydrofolate), EC 6.3.2.17
   4 ATP + dihydrofolate + 4 glutamate → 4 ADP + 4 H+ + pentaglutamyl-folate(DHF) + 4 Pi  (mitochondria)
   Genes: FPGS
   MetaNetX MNXR99628

19. folylpolyglutamate synthase (glutamate), EC 6.3.2.17
   ATP + glutamate + pentaglutamyl-folate(DHF) → ADP + H+ + hexaglutamyl-folate(DHF) + Pi  (mitochondria)
   Genes: FPGS
   MetaNetX MNXR204818

20. folylpolyglutamate synthase (glutamate), EC 6.3.2.17
   ATP + glutamate + hexaglutamyl-folate(DHF) → ADP + H+ + heptaglutamyl-folate(DHF) + Pi  (mitochondria)
   Genes: FPGS
   MetaNetX MNXR99630

21. folylpolyglutamate synthase (glutamate), EC 6.3.2.17
   ATP + glutamate + pentaglutamyl-folate(THF) → ADP + H+ + hexaglutamyl-folate(THF) + Pi  (mitochondria)
   Genes: FPGS
   MetaNetX MNXR204815

22. folylpolyglutamate synthase (glutamate), EC 6.3.2.17
   ATP + glutamate + hexaglutamyl-folate(THF) → ADP + H+ + heptaglutamyl-folate(THF) + Pi  (mitochondria)
   Genes: FPGS
   MetaNetX MNXR204816

23. gamma-glutamyl hydrolase (heptaglutamyl-folate(DHF)), EC 3.4.19.9
   H2O + heptaglutamyl-folate(DHF) → glutamate + hexaglutamyl-folate(DHF)  (extracellular)
   Genes: GGH

24. gamma-glutamyl hydrolase (hexaglutamyl-folate(DHF)), EC 3.4.19.9
   H2O + hexaglutamyl-folate(DHF) → glutamate + pentaglutamyl-folate(DHF)  (extracellular)
   Genes: GGH
   MetaNetX MNXR204929

25. gamma-glutamyl hydrolase (pentaglutamyl-folate(DHF)), EC 3.4.19.9
   4 H2O + pentaglutamyl-folate(DHF) → dihydrofolate + 4 glutamate  (extracellular)
   Genes: GGH
   MetaNetX MNXR204928

26. gamma-glutamyl hydrolase (heptaglutamyl-folate(DHF)), EC 3.4.19.9
   H2O + heptaglutamyl-folate(DHF) → glutamate + hexaglutamyl-folate(DHF)  (lysosome)
   Genes: GGH

27. gamma-glutamyl hydrolase (hexaglutamyl-folate(DHF)), EC 3.4.19.9
   H2O + hexaglutamyl-folate(DHF) → glutamate + pentaglutamyl-folate(DHF)  (lysosome)
   Genes: GGH
   MetaNetX MNXR204929

28. gamma-glutamyl hydrolase (pentaglutamyl-folate(DHF)), EC 3.4.19.9
   4 H2O + pentaglutamyl-folate(DHF) → dihydrofolate + 4 glutamate  (lysosome)
   Genes: GGH
   MetaNetX MNXR204928

29. gamma-glutamyl hydrolase (heptaglutamyl-folate(THF)), EC 3.4.19.9
   H2O + heptaglutamyl-folate(THF) → glutamate + hexaglutamyl-folate(THF)  (extracellular)
   Genes: GGH
   MetaNetX MNXR204932

30. gamma-glutamyl hydrolase (hexaglutamyl-folate(THF)), EC 3.4.19.9
   H2O + hexaglutamyl-folate(THF) → glutamate + pentaglutamyl-folate(THF)  (extracellular)
   Genes: GGH
   MetaNetX MNXR204930

31. tetrahydropteroyl-poly-gamma-glutamate gamma-glutamylhydrolase, EC 3.4.19.9
   4 H2O + pentaglutamyl-folate(THF) → 4 glutamate + THF  (extracellular)
   Genes: GGH
   Rhea 56784; KEGG R04242

32. gamma-glutamyl hydrolase (heptaglutamyl-folate(THF)), EC 3.4.19.9
   H2O + heptaglutamyl-folate(THF) → glutamate + hexaglutamyl-folate(THF)  (lysosome)
   Genes: GGH
   MetaNetX MNXR204932

33. gamma-glutamyl hydrolase (hexaglutamyl-folate(THF)), EC 3.4.19.9
   H2O + hexaglutamyl-folate(THF) → glutamate + pentaglutamyl-folate(THF)  (lysosome)
   Genes: GGH
   MetaNetX MNXR204930

34. tetrahydropteroyl-poly-gamma-glutamate gamma-glutamylhydrolase, EC 3.4.19.9
   4 H2O + pentaglutamyl-folate(THF) → 4 glutamate + THF  (lysosome)
   Genes: GGH
   Rhea 56784; KEGG R04242

35. 5-Formyltetrahydrofolate cyclo-ligase (ADP-forming), EC 6.3.3.2
   5-formyl-THF + ATP → 5,10-methenyl-THF + ADP + Pi  (cytosol)
   Genes: MTHFS
   Rhea 10488; KEGG R02301; MetaNetX MNXR153621

36. 5-Formiminotetrahydrofolate ammonia-lyase (cyclizing), EC 4.3.1.4
   5,10-methenyl-THF + NH3 ⇌ 5-formiminotetrahydrofolate + H+  (cytosol)
   Genes: FTCD
   Evidence: PMID 10673422, 10773664, 14697341, 15272307, 7050870
   Rhea 22736; KEGG R02302; MetaNetX MNXR192431

37. 5,10-methylenetetrahydrofolate:NADP+ oxidoreductase, EC 1.5.1.5
   5,10-methenyl-THF + NADPH ⇌ 5,10-methylene-THF + NADP+  (cytosol)
   Genes: MTHFD1
   Evidence: PMID 12937168, 14597174, 15033905, 16171773, 23838, 3053686, 8218174
   Rhea 22812; KEGG R01220; MetaNetX MNXR188456

38. 5-methyltetrahydrofolate:NADP+ oxidoreductase, EC 1.5.1.20
   5,10-methylene-THF + 2 H+ + NADPH → 5-methyl-THF + NADP+  (cytosol)
   Genes: MTHFR
   Evidence: PMID 7920641
   Rhea 19817; KEGG R01224; MetaNetX MNXR206071

39. 5,10-methylenetetrahydrofolate:NAD+ oxidoreductase, EC 1.5.1.5
   5,10-methenyl-THF + NADH ⇌ 5,10-methylene-THF + NAD+  (cytosol)
   Genes: MTHFD1
   Rhea 22892; KEGG R01218; MetaNetX MNXR188458

40. 5,10-Methenyltetrahydrofolate 5-hydrolase (decyclizing), EC 3.5.4.9
   10-formyl-THF + H+ ⇌ 5,10-methenyl-THF + H2O  (cytosol)
   Genes: MTHFD1
   Evidence: PMID 12937168, 16171773, 3053686
   Rhea 23700; KEGG R01655; MetaNetX MNXR101748

41. transport of formate (cytosol to nucleus)
   formate [cytosol] ⇌ formate [nucleus]
   Rhea 29682, 29679; MetaNetX MNXR99625

42. transport of fructose (cytosol to extracellular)
   fructose [extracellular] + Na+ [extracellular] → fructose [cytosol] + Na+ [cytosol]
   Genes: SLC5A9
   MetaNetX MNXR99667

43. transport of globoside (cytosol to extracellular)
   globoside [cytosol] ⇌ globoside [extracellular]
   MetaNetX MNXR100060

44. 10-formyltetrahydrofolate:NADP+ oxidoreductase, EC 1.5.1.6
   10-formyl-THF + H2O + NADP+ → CO2 + H+ + NADPH + THF  (cytosol)
   Genes: ALDH1L2 or ALDH1L1
   Evidence: PMID 10204077, 12065246, 2733692, 3196754
   Rhea 10180; KEGG R00941; MetaNetX MNXR99670

45. Formate:tetrahydrofolate ligase (ADP-forming), EC 3.5.4.9, 6.3.4.3
   ATP + formate + THF → 10-formyl-THF + ADP + Pi  (cytosol)
   Genes: MTHFD1
   Evidence: PMID 12024029, 16171773, 3053686
   Rhea 20221; KEGG R00943; MetaNetX MNXR99672

46. 10-Formyltetrahydrofolate:L-glutamate ligase (ADP-forming), EC 6.3.2.17
   10-formyl-THF + 4 ATP + 4 glutamate → 10-formyl-THF-glu(5) + 4 ADP + 4 H+ + 4 Pi  (cytosol)
   Genes: FPGS
   KEGG R01654; MetaNetX MNXR99631

47. folylpolyglutamate synthase (10-formyl-THF-glu(5)), EC 6.3.2.17
   10-formyl-THF-glu(5) + ATP + glutamate → 10-formyl-THF-glu(6) + ADP + H+ + Pi  (cytosol)
   Genes: FPGS
   MetaNetX MNXR99631

48. folylpolyglutamate synthase (10-formyl-THF-glu(6)), EC 6.3.2.17
   10-formyl-THF-glu(6) + ATP + glutamate → 10-formyl-THF-glu(7) + ADP + H+ + Pi  (cytosol)
   Genes: FPGS
   MetaNetX MNXR99632

49. folylpolyglutamate synthase (glutamate), EC 6.3.2.17
   4 ATP + 4 glutamate + THF → 4 ADP + 4 H+ + pentaglutamyl-folate(THF) + 4 Pi  (cytosol)
   Genes: FPGS
   MetaNetX MNXR99625

50. folylpolyglutamate synthase (glutamate), EC 6.3.2.17
   ATP + glutamate + pentaglutamyl-folate(THF) → ADP + H+ + hexaglutamyl-folate(THF) + Pi  (cytosol)
   Genes: FPGS
   MetaNetX MNXR204815

51. folylpolyglutamate synthase (glutamate), EC 6.3.2.17
   ATP + glutamate + hexaglutamyl-folate(THF) → ADP + H+ + heptaglutamyl-folate(THF) + Pi  (cytosol)
   Genes: FPGS
   MetaNetX MNXR204816

Subsystem: Folate Metabolism